Gut microbiome atlas model msp_0483: Lipoic acid metabolism
Organism: Veillonella sp. CAG:933 (metagenomic species pangenome msp_0483)
3 reactions.
The model file names no subsystems; reactions are grouped by the subsystem or pathway that their identifiers have in BiGG, VMH, KEGG or MetaCyc, so a group may be only a fragment of its pathway.

- ATP + H+ + Lipoate ⇌ PPi + Lipoyl-AMP in the cytosol. ATP:lipoate adenylyltransferase (EC 2.7.7.63), no gene assigned.
- Lipoyl-AMP + Apoprotein → AMP + H+ + Protein N6-(lipoyl)lysine in the cytosol. rxn07585 (EC 2.7.7.63), no gene assigned.
- 2 S-Adenosyl-L-methionine + 2 S + Protein N6-(octanoyl)lysine → 2 L-Methionine + 2 5'-Deoxyadenosine + Protein N6-(lipoyl)lysine in the cytosol. protein N6-(octanoyl)lysine:sulfur sulfurtransferase (EC 2.8.1.8), no gene assigned.